Carnobacterium_maltaromaticum_S44_bc39_testmultiplegenomes (TheMEMOLab/SalmonMicrobialGenomeAtlas_SMGA): Valine, leucine and isoleucine biosynthesis
Organism: Carnobacterium maltaromaticum
10 reactions and 15 genes.
The model file names no subsystems; reactions are grouped by the subsystem or pathway that their identifiers have in BiGG, VMH, KEGG or MetaCyc, so a group may be only a fragment of its pathway.

reaction | equation | compartment | EC | gene rule | PMID
R_rxn00735: 2R 3S 3 methylmalate NAD plus oxidoreductase | CO2 + NADH + 2-Oxobutanoate <-> NAD+ + D-erythro-3-Methylmalate | cytosol | 1.1.1.85 | Carnobacterium_maltaromaticum_S44_bc39__testmultiplegenomes.RAST.CDS.4245 or Carnobacterium_maltaromaticum_S44_bc39__testmultiplegenomes.RAST.CDS.4244 | -
R_rxn00902: acetyl CoA 3 methyl 2 oxobutanoate C acetyltransferase thioester hydrolysing carboxymethyl forming | H2O + Acetyl-CoA + 3-Methyl-2-oxobutanoate -> H+ + CoA + 3-Carboxy-3-hydroxy-4-methylpentanoate | cytosol | 2.3.3.13, 4.1.3.12 | Carnobacterium_maltaromaticum_S44_bc39__testmultiplegenomes.RAST.CDS.4247 or Carnobacterium_maltaromaticum_S44_bc39__testmultiplegenomes.RAST.CDS.4248 or Carnobacterium_maltaromaticum_S44_bc39__testmultiplegenomes.RAST.CDS.4246 | -
R_rxn02789: 2 Isopropylmalate hydro lyase | 3-Carboxy-3-hydroxy-4-methylpentanoate <-> H2O + 2-Isopropylmaleate | cytosol | 4.2.1.33 | Carnobacterium_maltaromaticum_S44_bc39__testmultiplegenomes.RAST.CDS.4242 or (Carnobacterium_maltaromaticum_S44_bc39__testmultiplegenomes.RAST.CDS.4243 and Carnobacterium_maltaromaticum_S44_bc39__testmultiplegenomes.RAST.CDS.4242) or Carnobacterium_maltaromaticum_S44_bc39__testmultiplegenomes.RAST.CDS.4243 | -
R_rxn02811: 3 Isopropylmalate hydro lyase | 3-Carboxy-2-hydroxy-4-methylpentanoate <-> H2O + 2-Isopropylmaleate | cytosol | 4.2.1.33 | Carnobacterium_maltaromaticum_S44_bc39__testmultiplegenomes.RAST.CDS.4242 or (Carnobacterium_maltaromaticum_S44_bc39__testmultiplegenomes.RAST.CDS.4243 and Carnobacterium_maltaromaticum_S44_bc39__testmultiplegenomes.RAST.CDS.4242) or Carnobacterium_maltaromaticum_S44_bc39__testmultiplegenomes.RAST.CDS.4243 | -
R_rxn03062: 3 Isopropylmalate NAD plus oxidoreductase | NAD+ + 3-Carboxy-2-hydroxy-4-methylpentanoate <-> H+ + NADH + 3-Carboxy-4-methyl-2-oxopentanoate | cytosol | 1.1.1.85 | Carnobacterium_maltaromaticum_S44_bc39__testmultiplegenomes.RAST.CDS.4245 or Carnobacterium_maltaromaticum_S44_bc39__testmultiplegenomes.RAST.CDS.4244 | -
R_rxn01208: R01652 | H+ + 3-Carboxy-4-methyl-2-oxopentanoate -> CO2 + 4-Methyl-2-oxopentanoate | cytosol | - | unknown gene | -
R_rxn03068: 2 3 Dihydroxy 3 methylbutanoate NADP plus oxidoreductase isomerizing | NADP+ + (R)-2,3-Dihydroxy-3-methylbutanoate <-> H+ + NADPH + 2-Oxo-3-hydroxyisovalerate | cytosol | 1.1.1.86 | Carnobacterium_maltaromaticum_S44_bc39__testmultiplegenomes.RAST.CDS.4249 | -
R_rxn03435: 2 3 Dihydroxy 3 methylpentanoate NADP plus oxidoreductase isomerizing | NADP+ + (R)-2,3-Dihydroxy-3-methylpentanoate <-> H+ + NADPH + (R)-3-Hydroxy-3-methyl-2-oxopentanoate | cytosol | 1.1.1.86 | Carnobacterium_maltaromaticum_S44_bc39__testmultiplegenomes.RAST.CDS.4249 | -
R_rxn03437: 2 3 Dihydroxy 3 methylpentanoate hydro lyase | (R)-2,3-Dihydroxy-3-methylpentanoate -> H2O + (S)-3-Methyl-2-oxopentanoate | cytosol | 4.2.1.9 | Carnobacterium_maltaromaticum_S44_bc39__testmultiplegenomes.RAST.CDS.4254 or Carnobacterium_maltaromaticum_S44_bc39__testmultiplegenomes.RAST.CDS.4253 | -
R_rxn08043: pyruvate 2 oxobutanoate acetaldehydetransferase decarboxylating | H+ + Pyruvate + 2-Oxobutanoate -> CO2 + (S)-2-Aceto-2-hydroxybutanoate | cytosol | 2.2.1.6 | (Carnobacterium_maltaromaticum_S44_bc39__testmultiplegenomes.RAST.CDS.1432 or Carnobacterium_maltaromaticum_S44_bc39__testmultiplegenomes.RAST.CDS.1431) or (Carnobacterium_maltaromaticum_S44_bc39__testmultiplegenomes.RAST.CDS.4252 or Carnobacterium_maltaromaticum_S44_bc39__testmultiplegenomes.RAST.CDS.4251) or Carnobacterium_maltaromaticum_S44_bc39__testmultiplegenomes.RAST.CDS.4250 | -

Genes: Carnobacterium_maltaromaticum_S44_bc39__testmultiplegenomes.RAST.CDS.4245, Carnobacterium_maltaromaticum_S44_bc39__testmultiplegenomes.RAST.CDS.4244, Carnobacterium_maltaromaticum_S44_bc39__testmultiplegenomes.RAST.CDS.4247, Carnobacterium_maltaromaticum_S44_bc39__testmultiplegenomes.RAST.CDS.4248, Carnobacterium_maltaromaticum_S44_bc39__testmultiplegenomes.RAST.CDS.4246, Carnobacterium_maltaromaticum_S44_bc39__testmultiplegenomes.RAST.CDS.4242, Carnobacterium_maltaromaticum_S44_bc39__testmultiplegenomes.RAST.CDS.4243, Carnobacterium_maltaromaticum_S44_bc39__testmultiplegenomes.RAST.CDS.4249, Carnobacterium_maltaromaticum_S44_bc39__testmultiplegenomes.RAST.CDS.4254, Carnobacterium_maltaromaticum_S44_bc39__testmultiplegenomes.RAST.CDS.4253, Carnobacterium_maltaromaticum_S44_bc39__testmultiplegenomes.RAST.CDS.1432, Carnobacterium_maltaromaticum_S44_bc39__testmultiplegenomes.RAST.CDS.1431, Carnobacterium_maltaromaticum_S44_bc39__testmultiplegenomes.RAST.CDS.4252, Carnobacterium_maltaromaticum_S44_bc39__testmultiplegenomes.RAST.CDS.4251, Carnobacterium_maltaromaticum_S44_bc39__testmultiplegenomes.RAST.CDS.4250